vanillin and vanillate degradation II in Roseicyclus elongatus
Subsystem of Roseibacterium-elongatum (paromita98/RECONSTRUCTION-OF-GENOME-SCALE-METABOLIC-MODEL), a genome-scale metabolic model of Roseicyclus elongatus. It holds 3 reactions and 1 gene.

1. vanillin:NAD oxidoreductase, EC 1.2.1.67
   H2O + NAD + Vanillin → 2 H+ + NADH + Vanillate  (cytosol)
   Genes: NZ_CP004372_1_561563_560139

2. vanillate:oxygen oxidoreductase (demethylating), EC 1.14.13.82, 1.2.3.12
   H+ + O2 + NADH + Vanillate → H2O + NAD + Formaldehyde + Protocatechuate  (cytosol)

3. Vanillin: NAD oxidoreductase (34dhbald), EC 1.2.1.67
   H2O + NAD + Protocatechualdehyde ⇌ H+ + NADH + Protocatechuate  (cytosol)
   Genes: NZ_CP004372_1_561563_560139